Pantothenate and CoA biosynthesis in Intestinimonas butyriciproducens
Subsystem of 1297617.0 (lanl/friendlyNets), a genome-scale metabolic model of Intestinimonas butyriciproducens. It holds 11 reactions and 8 genes.
The model file names no subsystems; reactions are grouped by the subsystem or pathway that their identifiers have in BiGG, VMH, KEGG or MetaCyc, so a group may be only a fragment of its pathway.

- PAN + ATP -> ADP + H+ + 4-phosphopantothenate in the cytosol. ATP:pantothenate 4'-phosphotransferase (EC 2.7.1.33), encoded by SRB521_RS06385 [WP_075704124.1] or SRB521_RS09970 [WP_058117507.1] or SRB521_RS08410 [WP_242848452.1].
- CTP + L-Cysteine + 4-phosphopantothenate -> (R)-4'-Phosphopantothenoyl-L-cysteine + PPi + CMP + 2 H+ in the cytosol. (R)-4'-Phosphopantothenate:L-cysteine ligase (EC 6.3.2.5), encoded by coaBC [WP_075703627.1].
- H+ + (R)-4'-Phosphopantothenoyl-L-cysteine -> CO2 + Phosphopantetheine in the cytosol. N-[(R)-4'-Phosphopantothenoyl]-L-cysteine carboxy-lyase (EC 4.1.1.36), encoded by coaBC [WP_075703627.1].
- Phosphopantetheine + ATP -> Dephospho-CoA + PPi in the cytosol. ATP:pantetheine-4'-phosphate adenylyltransferase (EC 2.7.7.3), encoded by coaD [WP_033116230.1].
- ATP + L-Cysteine + 4-phosphopantothenate -> PPi + AMP + 2 H+ + (R)-4'-Phosphopantothenoyl-L-cysteine in the cytosol. (R)-4'-Phosphopantothenate:L-cysteine ligase (EC 6.3.2.5, 6.3.2.51), encoded by coaBC [WP_075703627.1].
- N-Pantothenoylcysteine + ATP -> ADP + H+ + (R)-4'-Phosphopantothenoyl-L-cysteine in the cytosol. ATP:pantothenate 4'-phosphotransferase (EC 2.7.1.33), encoded by SRB521_RS06385 [WP_075704124.1] or SRB521_RS09970 [WP_058117507.1] or SRB521_RS08410 [WP_242848452.1].
- Pantoate + NADP <-> 2-Dehydropantoate + NADPH + H+ in the cytosol. (R)-Pantoate:NADP+ 2-oxidoreductase (EC 1.1.1.169), encoded by SRB521_RS04580 [WP_075704299.1].
- Pantetheine + ATP -> ADP + H+ + Phosphopantetheine in the cytosol. ATP:pantothenate 4'-phosphotransferase (EC 2.7.1.33, 2.7.1.34), encoded by SRB521_RS06385 [WP_075704124.1] or SRB521_RS09970 [WP_058117507.1] or SRB521_RS08410 [WP_242848452.1].
- ALCTT + NADPH + H+ <-> NADP + 2,3-Dihydroxy-isovalerate in the cytosol. 2,3-Dihydroxy-3-methylbutanoate:NADP+ oxidoreductase (isomerizing) (EC 1.1.1.86), encoded by ilvC [WP_033117462.1].
- 2,3-Dihydroxy-isovalerate -> 3-Methyl-2-oxobutanoate + H2O in the cytosol. 2,3-Dihydroxy-3-methylbutanoate hydro-lyase (EC 4.2.1.9), encoded by ilvD [WP_116721833.1] or ilvD [WP_058117092.1].
- CoA + apo-ACP -> Adenosine 3-5-bisphosphate + ACP in the cytosol. CoA:apo-[acyl-carrier-protein] pantetheinephosphotransferase (EC 2.7.8.-, 2.7.8.7), no gene assigned.